Pentose and glucuronate interconversions in Rhizobium johnstonii 3841
Subsystem of Rhizobium leguminosarum bv. viciae 3841 (ModelSEED/ProjectNotebooks), a genome-scale metabolic model of Rhizobium johnstonii 3841. It holds 15 reactions and 19 genes.
The model file names no subsystems; reactions are grouped by the subsystem or pathway that their identifiers have in BiGG, VMH, KEGG or MetaCyc, so a group may be only a fragment of its pathway.

- D-Mannonate => H2O + 2-keto-3-deoxygluconate in the cytosol. D-mannonate hydro-lyase (EC 4.2.1.8), encoded by peg_7026 or peg_2414.
- D-Galacturonate <=> D-Tagaturonate in the cytosol. D-Galacturonate ketol-isomerase (EC 5.3.1.12), encoded by peg_112.
- Glucuronate <=> D-Fructuronate in the cytosol. D-Glucuronate ketol-isomerase (EC 5.3.1.12), encoded by peg_112.
- D-Mannonate + NAD <=> D-Fructuronate + H+ + NADH in the cytosol. D-Mannonate:NAD+ 5-oxidoreductase (EC 1.1.1.57), encoded by peg_111.
- Xylose <=> D-Lyxulose in the cytosol. D-Xylose ketol-isomerase (EC 5.3.1.5), encoded by peg_4313.
- NAD + Xylitol <=> D-Lyxulose + H+ + NADH in the cytosol. Xylitol:NAD+ 2-oxidoreductase (D-xylulose-forming) (EC 1.1.1.9), encoded by peg_5464.
- ATP + D-Lyxulose <=> ADP + D-Xylulose5-phosphate in the cytosol. ATP:D-xylulose 5-phosphotransferase (EC 2.7.1.17), encoded by peg_4314.
- NADP + H2O + 2,5-Dioxopentanoate <=> 2-Oxoglutarate + 2 H+ + NADPH in the cytosol. 2,5-dioxopentanoate:NADP+ 5-oxidoreductase (EC 1.2.1.26, 1.2.1.3), encoded by peg_5940.
- D-Xylonate => H2O + 2-Dehydro-3-deoxy-D-xylonate in the cytosol. D-Xylonate hydro-lyase (EC 4.2.1.82), encoded by peg_3897.
- Glucose-1-phosphate + UTP <=> UDP-glucose + PPi in the cytosol. UTP:alpha-D-glucose-1-phosphate uridylyltransferase (EC 2.7.7.9), encoded by peg_4215.
- 2 NAD + UDP-glucose + H2O <=> 3 H+ + 2 NADH + UDPglucuronate in the cytosol. UDPglucose:NAD+ oxidoreductase (EC 1.1.1.22), encoded by peg_3790.
- D-Altronate => H2O + 2-keto-3-deoxygluconate in the cytosol. D-Altronate hydro-lyase (EC 4.2.1.7), encoded by peg_553.
- NAD + Ribitol <=> H+ + NADH + D-Ribulose in the cytosol. Ribitol:NAD+ 2-oxidoreductase (EC 1.1.1.56), encoded by peg_686 or peg_6958 or peg_7084.
- ATP + D-Ribulose <=> D-Ribulose5-phosphate + ADP in the cytosol. ATP:D-ribulose 5-phosphotransferase (EC 2.7.1.16, 2.7.1.47), encoded by peg_7397 or peg_4349 or peg_7085.
- L-Lyxulose + ATP <=> L-Xylulose 1-phosphate + ADP in the cytosol. ATP:L-rhamnulose 1-phosphotransferase (EC 2.7.1.5), encoded by peg_5489.